Galactose metabolism in Homo sapiens
Subsystem of Bordbar2011_HumanErythrocyteMet_COBRA (codekaust/ModelPolisher), a genome-scale metabolic model of Homo sapiens. It holds 6 reactions and 7 genes.

1. GALK
   ATP + D-Galactose → ADP + alpha-D-Galactose 1-phosphate + H+  (cytoplasm)
   Genes: Galk1.1

2. Galactose 1 phosphate uridylyltransferase, EC 2.7.7.10, 2.7.7.64
   alpha-D-Galactose 1-phosphate + H+ + UTP ⇌ Diphosphate + UDPgalactose  (cytoplasm)
   Genes: GALT [Galt_AT3] or GALT [Galt_AT1] or GALT [Galt_AT2]
   Rhea 14209, 14210; KEGG R00502; MetaNetX MNXR100014

3. UDPglucose 4-epimerase, EC 5.1.3.2
   UDPglucose ⇌ UDPgalactose  (cytoplasm)
   Genes: GALE [Gale_AT2] or GALE [Gale_AT1]
   Rhea 22168, 22169; KEGG R00291; MetaNetX MNXR105057

4. UDPglucose--hexose-1-phosphate uridylyltransferase, EC 2.7.7.12
   alpha-D-Galactose 1-phosphate + UDPglucose ⇌ D-Glucose 1-phosphate + UDPgalactose  (cytoplasm)
   Genes: GALT [Galt_AT2] or GALT [Galt_AT1] or GALT [Galt_AT3]
   Rhea 13989, 13990; KEGG R00955; MetaNetX MNXR105090

5. GALU
   D-Glucose 1-phosphate + H+ + UTP ⇌ Diphosphate + UDPglucose  (cytoplasm)
   Genes: Ugp2.2 or Ugp2.1

6. D-Galactose:NADP+ 1-oxidoreductase, EC 1.1.1.21
   D-Galactose + H+ + NADPH ⇌ Galactitol + NADP+  (cytoplasm)
   Genes: AKR1A1 [Akr1a1_AT1] or AKR1A1 [Akr1a1_AT2] or AKR1B1 [Akr1b1_AT1]
   Rhea 37967, 37968; KEGG R01095; MetaNetX MNXR100003

Genes: Galk1.1, AKR1A1, AKR1B1, GALT, Ugp2.2, Ugp2.1, GALE